output_orthofinder_from_HS (PaulineGHG/aucomana): coenzyme A biosynthesis II (eukaryotic)
Organism: an organism or community that the file does not name
3 reactions and 3 genes.

1. phosphopantothenoylcysteine decarboxylase/phosphopantothenate--cysteine ligase
   H+ + (R)-4'-phosphopantothenoyl-L-cysteine => 4'-phosphopantetheine + CO2  (cytosol)
   Genes: EC042_3945

2. pantetheine-phosphate adenylyltransferase
   H+ + 4'-phosphopantetheine + ATP => 3'-dephospho-CoA + diphosphate  (cytosol)
   Genes: EC042_3941

3. dephospho-CoA kinase
   3'-dephospho-CoA + ATP => H+ + CoA + ADP  (cytosol)
   Genes: EC042_0102